# Cardiolipin Biosynthesis CL(10:0/10:0/24:0/28:1(11Z)) (SMP0002914, PW003712)

Organism: Saccharomyces cerevisiae
Category: Metabolite Pathway / Metabolic

## Summary
The biosynthesis of cardiolipin (CL) begins in the endoplasmic reticulum. Glycerone phosphate interacts with an NADPH resulting in the release of NADP and glycerol 3-phosphate. Glycerol 3-phosphate reacts with glycerol-3-phosphate O-acyltransferase resulting in the release of 1-acyl-sn-glycerol 3-phosphate (lysophosphatidic acid or LysoPA). The resulting compound reacts with an acyl-CoA via lysophosphatidate acyltransferase, resulting in the release of a phosphatidic acid (PA or 1,2-diacyl-sn-glycerol 3-phosphate). Phosphatidic acid is transported to the mitochondrial outer membrane. Once in, it gets transported into the mitochondrial inner membrane. The phosphatidic acid reacts with cytidine triphosphate through a phosphatidate cytidyltransferase resulting in the release of a CDP-diacylglycerol (CDP-DG). The resulting compound reacts with a glycerol 3-phosphate through a CDP-diacylglycerol-glycerol-3-phosphate 3-phosphatidyltransferase resulting in the release of cytidine monophosphate and phosphatidylglycerophosphate (PGP). PGP reacts with phosphatidylglycerophosphatase GEP4 resulting in the release of phosphatidylglycerol (PG). PG reacts with a CDP-DG through a cardiolipin synthase resulting in the release of CL and cytidine monophosphate. Cardiolipin remodelling begins with the removal of an acyl chain to form 1-monolysocardiolipin (1-MLCL) via the lipase Cld1p. This is followed by the enzyme Taz1p transferring an acyl chain from a phospholipid (e.g. phosphatidylcholine) to reform cardiolipin.

## Steps
1. Hydrogen Ion + Glycerone phosphate + NADPH => NADP + Glycerol 3-phosphate
2. (2E)-Hexadecenoyl-CoA + Glycerol 3-phosphate => Coenzyme A + 1-palmitoylglycerol 3-phosphate; enzyme: Glycerol-3-phosphate O-acyltransferase (GPT2, SCT1)
3. Palmityl-CoA + 1-palmitoylglycerol 3-phosphate => Coenzyme A + PA(10:0/10:0); enzyme: oleoyl-CoA: lysophosphatidate acyltransferase (LOA1, ALE1, TGL4, SLC1, TGL5)
4. Transport: PA(10:0/10:0) [Mitochondrial Outer Membrane] => PA(10:0/10:0) [Inner Membrane]; transporter: Ups1/Mdm35p heterodimer (UPS1, MDM35)
5. Transport: PA(10:0/10:0) [Endoplasmic Reticulum] => PA(10:0/10:0) [Mitochondrial Outer Membrane]; transporter: ERMES COMPLEX (MMM1, MDM12, MDM10, MDM34)
6. Cytidine triphosphate + Hydrogen Ion + PA(10:0/10:0) => CDP-DG(10:0/10:0) + Pyrophosphate; enzyme: Phosphatidate cytidylyltransferase (CDS1, TAM41); EC 2.7.7.41
7. CDP-DG(10:0/10:0) + Glycerol 3-phosphate => Cytidine monophosphate + PGP(10:0/10:0) + Hydrogen Ion; enzyme: CDP-diacylglycerol--glycerol-3-phosphate 3-phosphatidyltransferase (PGS1); EC 2.7.8.5
8. PGP(10:0/10:0) + Water => PG(10:0/10:0) + Phosphate; enzyme: Phosphatidylglycerophosphatase GEP4, mitochondrial (GEP4); EC 3.1.3.27
9. PG(10:0/10:0) + CDP-DG(24:0/28:1(11Z)) => Cytidine monophosphate + Hydrogen Ion + CL(10:0/10:0/24:0/28:1(11Z)); enzyme: Cardiolipin synthase (CMP-forming) (CRD1); EC 2.7.8.41
10. CL(10:0/10:0/24:0/28:1(11Z)) => CL(10:0/10:0/24:0/28:1(11Z)) (the change is not specified)
11. CL(10:0/10:0/24:0/28:1(11Z)) => 1-MLCL(0:0/10:0/10:0/24:0); enzyme: lipase Cldp1 (CENPK1137D_3078)
12. 1-MLCL(0:0/10:0/10:0/24:0) => 2-MLCL(10:0/10:0/24:0/0:0)
13. 2-MLCL(10:0/10:0/24:0/0:0) => 2-MLCL(10:0/10:0/24:0/0:0) (the change is not specified)
14. 2-MLCL(10:0/10:0/24:0/0:0) => CL(10:0/10:0/24:0/28:1(11Z)); enzyme: transacylase Taz1p (CENPK1137D_1833)

## Proteins
Glycerol-3-phosphate O-acyltransferase 2 (GPT2, P36148); Glycerol-3-phosphate O-acyltransferase 1 (SCT1, P32784); acyl-CoA:lyso-phospholipid acyltransferase (ALE1, Q08548); Probable 1-acyl-sn-glycerol-3-phosphate acyltransferase (SLC1, P33333); Lipase 4 (TGL4, P36165); Lysophosphatidic acid:oleoyl-CoA acyltransferase 1 (LOA1, Q06508); Lipase 5 (TGL5, Q12043); CDP-diacylglycerol--glycerol-3-phosphate 3-phosphatidyltransferase (PGS1, P25578); Phosphatidate cytidylyltransferase, mitochondrial (TAM41, P53230); Phosphatidylglycerophosphatase GEP4, mitochondrial (GEP4, P38812); Protein UPS1, mitochondrial (UPS1, Q05776); Mitochondrial distribution and morphology protein 34 (MDM34, P53083); Phosphatidate cytidylyltransferase (CDS1, P38221); Mitochondrial distribution and morphology protein 35 (MDM35, O60200); Maintenance of mitochondrial morphology protein 1 (MMM1, P41800); Mitochondrial distribution and morphology protein 10 (MDM10, P18409); Mitochondrial distribution and morphology protein 12 (MDM12, Q92328); Cardiolipin synthase (CMP-forming) (CRD1, Q07560); lipase Cldp1 (CENPK1137D_3078, N1P9W4); transacylase Taz1p (CENPK1137D_1833, N1NWI7)

## Metabolites
(2E)-Hexadecenoyl-CoA; 1-MLCL(0:0/10:0/10:0/24:0); 1-palmitoylglycerol 3-phosphate; 2-MLCL(10:0/10:0/24:0/0:0); CDP-DG(10:0/10:0); CDP-DG(24:0/28:1(11Z)); CL(10:0/10:0/24:0/28:1(11Z)); Coenzyme A; Cytidine monophosphate; Cytidine triphosphate; Glycerol 3-phosphate; Glycerone phosphate; Hydrogen Ion; NADP; NADPH; PA(10:0/10:0); PG(10:0/10:0); PGP(10:0/10:0); Palmityl-CoA; Phosphate; Pyrophosphate; Water

## References
PMID 8196651, PMID 7961476, PMID 15210723, PMID 7476212, PMID 8789261, PMID 9169874, PMID 11544256, PMID 8196765, PMID 24374639, PMID 7608137, PMID 1332308, PMID 8972579, PMID 8203164